Ascorbate and aldarate metabolism in Oceanobacillus iheyensis HTE831
Subsystem of KBase model GCF_000011245.1, a genome-scale metabolic model of Oceanobacillus iheyensis HTE831. It holds 5 reactions and 3 genes.
The model file names no subsystems; reactions are grouped by the subsystem or pathway that their identifiers have in BiGG, VMH, KEGG or MetaCyc, so a group may be only a fragment of its pathway.

reaction | equation | compartment | EC | gene rule | PMID
L-gulono-1,4-lactone:oxygen 2-oxidoreductase | O2 + L-Gulonolactone → H2O2 + L-xylo-Hexulonolactone | cytosol | 1.1.3.8 | OB_RS08825 | -
rxn00449 | L-Ascorbate + H+ ⇌ L-xylo-Hexulonolactone | cytosol | 1.1.3.8 | OB_RS08825 | -
D-glucarate hydro-lyase | D-Glucarate → H2O + 2-Dehydro-3-deoxy-D-glucarate | cytosol | 4.2.1.40 | OB_RS14490 | -
D-Glucarate hydro-lyase | D-Glucarate → H2O + 5-Dehydro-4-deoxy-D-glucarate | cytosol | 4.2.1.40 | OB_RS14490 | -
5-Dehydro-4-deoxy-D-glucarate hydro-lyase (decarboxylating) | H+ + 5-Dehydro-4-deoxy-D-glucarate → H2O + CO2 + 2,5-Dioxopentanoate | cytosol | 4.2.1.41 | OB_RS14515 | -

Genes: OB_RS08825, OB_RS14515, OB_RS14490